Path2Models BMID000000140954: Glycolysis / Gluconeogenesis
Organism: Anaplasma marginale (strain Florida)
16 reactions and 14 genes.
The model assigns no subsystems; reactions are grouped by the KEGG pathway of their KEGG reaction, so a group may be only a fragment of its pathway. Arrows are two-way because the pipeline did not curate directions.

reaction | equation | compartment | EC | gene rule | PMID
MNXR2184_i: D-fructose-1,6-bisphosphate D-glyceraldehyde-3-phosphate-lyase (glycerone-phosphate-forming) | D-fructofuranose 1,6-bisphosphate(4-) <-> D-glyceraldehyde 3-phosphate + glycerone phosphate | intracellular | 4.1.2.13 | AMF_RS09490 | -
MNXR2549_i: D-glyceraldehyde-3-phosphate:NAD+ oxidoreductase (phosphorylating) | H(+) + NADH(2-) + 3-phosphonato-D-glyceroyl phosphate(4-) <-> D-glyceraldehyde 3-phosphate + NAD(+) + phosphate | intracellular | 1.2.1.12, 1.2.1.13, 1.2.1.59 | gap | -
MNXR5115_i: D-glyceraldehyde-3-phosphate aldose-ketose-isomerase | glycerone phosphate <-> D-glyceraldehyde 3-phosphate | intracellular | 5.3.1.1 | AMF_RS07155 | -
MNXR2550_i: D-glyceraldehyde-3-phosphate:NADP+ oxidoreductase (phosphorylating) | H(+) + 3-phosphonato-D-glyceroyl phosphate(4-) + NADPH <-> NADP(+) + D-glyceraldehyde 3-phosphate + phosphate | intracellular | 1.2.1.13, 1.2.1.59 | gap | -
MNXR60456_i: enzyme N6-(dihydrolipoyl)lysine:NAD+ oxidoreductase | H(+) + NADH(2-) + Enzyme N6-(lipoyl)lysine <-> dihydrolipoylprotein + NAD(+) | intracellular | 1.8.1.4 | lpdA or lpdA or AMF_RS06560 or sucB or pdhA or AMF_RS10095 or AMF_RS09485 | -
MNXR15075_i: acetyl-CoA:enzyme N6-(dihydrolipoyl)lysine S-acetyltransferase | dihydrolipoylprotein + acetyl-CoA(4-) <-> CoA + [Dihydrolipoyllysine-residue acetyltransferase] S-acetyldihydrolipoyllysine | intracellular | 2.3.1.12 | AMF_RS09485 or pdhA or AMF_RS10095 or lpdA or lpdA | -
MNXR59470_i: R03270 | H(+) + [Dihydrolipoyllysine-residue acetyltransferase] S-acetyldihydrolipoyllysine + Thiamine diphosphate <-> 2-Hydroxyethyl-ThPP + Enzyme N6-(lipoyl)lysine | intracellular | 1.2.4.1 | pdhA or AMF_RS10095 or lpdA or lpdA or AMF_RS09485 | -
MNXR59103_i: pyruvate:thiamin diphosphate acetaldehydetransferase (decarboxylating) | H(+) + H(+) + pyruvate + Thiamine diphosphate <-> CO(2) + 2-Hydroxyethyl-ThPP | intracellular | 1.2.4.1, 2.2.1.6, 4.1.1.1 | pdhA or AMF_RS10095 or lpdA or lpdA or AMF_RS09485 | -
MNXR56605_i: pyruvate:ferredoxin 2-oxidoreductase (CoA-acetylating) | H(+) + CO(2) + reduced ferredoxin + acetyl-CoA(4-) <-> CoA + oxidized ferredoxin + pyruvate | intracellular | 1.2.7.-, 1.2.7.1 | pdhA or AMF_RS10095 or lpdA or lpdA or AMF_RS09485 | -
MNXR4545_i: ATP:pyruvate 2-O-phosphotransferase | pyruvate + ATP <-> H(+) + ADP + phosphoenolpyruvate | intracellular | 2.7.1.40 | ndk | -
MNXR1898_i: 2-phospho-D-glycerate hydro-lyase (phosphoenolpyruvate-forming) | H2O + phosphoenolpyruvate <-> 2-phospho-D-glycerate | intracellular | 4.2.1.11 | eno | -
MNXR4195_i: 2-Phospho-D-glycerate 2,3-phosphomutase | 3-phospho-D-glycerate <-> 2-phospho-D-glycerate | intracellular | 5.4.2.1, 5.4.2.4 | gpmI | -
MNXR39683_i: D-Fructose-1,6-bisphosphate 1-phosphohydrolase | H2O + D-fructofuranose 1,6-bisphosphate(4-) <-> beta-D-fructofuranose 6-phosphate(2-) + phosphate | intracellular | 3.1.3.11 | glpX | -
MNXR39694_i: ATP:D-fructose-6-phosphate 1-phosphotransferase | H(+) + D-fructofuranose 1,6-bisphosphate(4-) + ADP <-> ATP + beta-D-fructofuranose 6-phosphate(2-) | intracellular | 2.7.1.11 | glpX | -
MNXR39702_i: ADP:D-fructose-6-phosphate 1-phosphotransferase | H(+) + AMP + D-fructofuranose 1,6-bisphosphate(4-) <-> ADP + beta-D-fructofuranose 6-phosphate(2-) | intracellular | 2.7.1.146 | glpX | -
MNXR4189_i: ATP:3-phospho-D-glycerate 1-phosphotransferase | 3-phosphonato-D-glyceroyl phosphate(4-) + ADP <-> 3-phospho-D-glycerate + ATP | intracellular | 2.7.2.3 | AMF_RS09995 | -

Genes: AMF_RS09490, pdhA, AMF_RS10095, lpdA, AMF_RS09485, eno, gpmI, gap, AMF_RS07155, glpX, AMF_RS06560, sucB, AMF_RS09995, ndk